A KEGG organism pathway
Organism: Bacillus cereus E33L (Prokaryotes > Bacteria > Bacilli > Bacillus)
Projected from a reference pathway through KEGG orthologs, so not all of it need apply to this organism.

Reactions:
* D-Ornithine <=> 5-Amino-2-oxopentanoic acid. D-Ornithine + 2-Oxo acid <=> 5-Amino-2-oxopentanoic acid + D-Amino acid (R02459, EC 2.6.1.21). Catalysed by D-alanine transaminase: daaA (BCE33L2037), dat (BCE33L4929).
* D-Arginine <=> 5-Guanidino-2-oxopentanoate. D-Arginine + 2-Oxo acid <=> 5-Guanidino-2-oxopentanoate + D-Amino acid (R02924, EC 2.6.1.21). Catalysed by D-alanine transaminase: daaA, dat.
* L-Arginine <=> D-Arginine (R00567, EC 5.1.1.10). Catalysed by amino-acid racemase: racD (BCE33L2006), BCE33L4503.
* L-Alanine <=> D-Alanine (R00401, EC 5.1.1.1). Catalysed by alanine racemase: alr (BCE33L0226), dal (BCE33L1884).
* D-Alanine <=> Pyruvate. D-Alanine + 2-Oxoglutarate <=> Pyruvate + D-Glutamate (R01148, EC 2.6.1.21). Catalysed by D-alanine transaminase: daaA, dat.
* D-Alanine => D-Alanyl-D-alanine. ATP + 2 D-Alanine <=> ADP + Orthophosphate + D-Alanyl-D-alanine (R01150, EC 6.3.2.4). Catalysed by D-alanine-D-alanine ligase: ddlA (BCE33L0219), ddlB (BCE33L2356).
* D-Alanine <=> Pyruvate. D-Amino acid + Pyruvate <=> 2-Oxo acid + D-Alanine (R01344, EC 2.6.1.21). Catalysed by D-alanine transaminase: daaA, dat.
* D-Alanine => O-D-Alanyl-poly(ribitol phosphate). ATP + D-Alanine + Poly(ribitol phosphate) <=> AMP + Diphosphate + O-D-Alanyl-poly(ribitol phosphate) (R02718, EC 6.1.1.13). Catalysed by D-alanine--poly(phosphoribitol) ligase subunit 1: dltA (BCE33L1261); D-alanine--poly(phosphoribitol) ligase subunit 2: dltC (BCE33L1259), dltC (pE33L466_0443).
* L-Aspartate <=> D-Aspartate (R00491, EC 5.1.1.13). Catalysed by aspartate racemase: asp (BCE33L2383).
* L-Glutamine <=> D-Glutamine (R00579, EC 5.1.1.10). Catalysed by amino-acid racemase: racD, BCE33L4503.
* D-Glutamine => D-Glutamate. D-Glutamine + H2O <=> D-Glutamate + Ammonia (R01579, EC 3.5.1.2). Catalysed by glutaminase: glsA (BCE33L0410), BCE33L2857; phosphoribosylformylglycinamidine synthase subunit PurQ / glutaminase: purQ (BCE33L0268).
* D-Glutamate => UDP-N-acetylmuramoyl-L-alanyl-D-glutamate. ATP + UDP-N-acetylmuramoyl-L-alanine + D-Glutamate <=> ADP + Orthophosphate + UDP-N-acetylmuramoyl-L-alanyl-D-glutamate (R02783, EC 6.3.2.9). Catalysed by UDP-N-acetylmuramoylalanine--D-glutamate ligase: murD (BCE33L3671).
* N-Acetyl-D-glutamate <=> N-Acetyl-L-glutamate (R13097, EC 5.1.1.25). Catalysed by L-Ala-D/L-Glu epimerase / N-acetyl-D-glutamate racemase: ykfB (BCE33L2578).
* L-Glutamate <=> D-Glutamate (R00260, EC 5.1.1.3). Catalysed by glutamate racemase: murI (BCE33L4236).
* L-Serine <=> D-Serine (R00589, EC 5.1.1.10). Catalysed by amino-acid racemase: racD, BCE33L4503.
* D-Serine <=> Pyruvate. D-Serine <=> Pyruvate + Ammonia (R00221, EC 4.3.1.18). Catalysed by D-serine dehydratase: dsdA (BCE33L1600).
* L-Ornithine <=> D-Ornithine (R00672, EC 5.1.1.10). Catalysed by amino-acid racemase: racD, BCE33L4503.
* D-Phenylalanine <=> Phenylpyruvate. D-Phenylalanine + 2-Oxoglutarate <=> Phenylpyruvate + D-Glutamate (R01582, EC 2.6.1.21). Catalysed by D-alanine transaminase: daaA, dat.
* L-Cysteine <=> D-Cysteine (R00903, EC 5.1.1.10). Catalysed by amino-acid racemase: racD, BCE33L4503.
* D-Cysteine => Pyruvate. D-Cysteine + H2O <=> Hydrogen sulfide + Ammonia + Pyruvate (R01874, EC 4.4.1.15). Catalysed by D-cysteine desulfhydrase: BCE33L2930.
* L-Proline <=> D-Proline (R01255, EC 5.1.1.4). Catalysed by proline racemase: prdF (BCE33L0802), prdF (BCE33L2559).
* LL-2,6-Diaminoheptanedioate <=> meso-2,6-Diaminoheptanedioate (R02735, EC 5.1.1.7). Catalysed by diaminopimelate epimerase: dapF (BCE33L4667).
* meso-2,6-Diaminoheptanedioate => L-Lysine. meso-2,6-Diaminoheptanedioate <=> L-Lysine + CO2 (R00451, EC 4.1.1.20). Catalysed by diaminopimelate decarboxylase: lysA (BCE33L1303).
* L-Lysine <=> D-Lysine (R00460, EC 5.1.1.10). Catalysed by amino-acid racemase: racD, BCE33L4503.
* D-Lysine => 6-Amino-2-oxohexanoate. D-Lysine + 2-Oxo acid <=> 6-Amino-2-oxohexanoate + D-Amino acid (R02851, EC 2.6.1.21). Catalysed by D-alanine transaminase: daaA, dat.

Compounds on the reference map, across all species:
Pyruvate; L-Glutamate; 2-Oxoglutarate; Oxaloacetate; Glycine; L-Alanine; L-Lysine; L-Aspartate; L-Arginine; L-Glutamine; L-Serine; L-Methionine; L-Ornithine; L-Phenylalanine; Acetaldehyde; L-Cysteine; D-Alanine; Putrescine; L-Histidine; L-Proline; Phenylpyruvate; L-Threonine; D-Glutamate; D-Aspartate; 5-Aminopentanoate; 2,5-Dioxopentanoate; D-Ornithine; N-Acetyl-L-glutamate; LL-2,6-Diaminoheptanedioate; meso-2,6-Diaminoheptanedioate; UDP-N-acetylmuramoyl-L-alanyl-D-glutamate; D-Lysine; D-Serine; D-Proline; D-Arginine; D-Cysteine; D-Glutamine; D-Threonine; D-Methionine; D-Alanyl-D-alanine; 5-Amino-2-oxopentanoic acid; Hydroxyproline; 4-Methylthio-2-oxobutanoic acid; Bacitracin; Cadaverine; D-Lombricine; 5-Oxo-D-proline; D-Phenylalanine; N-Phospho-D-lombricine; 6-Amino-2-oxohexanoate; 2-Amino-4-oxopentanoic acid; cis-4-Hydroxy-D-proline; 1-Pyrroline-2-carboxylate; 5-Guanidino-2-oxopentanoate; 5-D-Glutamyl-D-glutamyl-peptide; (2R,4S)-2,4-Diaminopentanoate; O-D-Alanyl-poly(ribitol phosphate); 1-Pyrroline-4-hydroxy-2-carboxylate; D-Alanyl-alanyl-poly(glycerolphosphate); (2R,5S)-2,5-Diaminohexanoate; N-Acetyl-D-phenylalanine; 2-Amino-5-oxohexanoate; Linatine; 2-Oxo-4-hydroxy-5-aminovalerate; Pyrrole-2-carboxylate; D-Histidine; Staphylopine; (2S)-2-Amino-4-{[(1R)-1-carboxy-2-(1H-imidazol-4-yl)ethyl]amino}butanoate; N-Acetyl-D-glutamate

This pathway is D-Amino acid metabolism - Bacillus cereus E33L.
KEGG pathway bcz00470
Class: Metabolism > Metabolism of other amino acids

Related pathways:
* Glycolysis / Gluconeogenesis; Citrate cycle (TCA cycle); Alanine, aspartate and glutamate metabolism; Glycine, serine and threonine metabolism; Cysteine and methionine metabolism; Lysine biosynthesis; Lysine degradation; Arginine and proline metabolism; Histidine metabolism; Phenylalanine metabolism; Peptidoglycan biosynthesis; Pyruvate metabolism
